One subsystem of Path2Models BMID000000140365, a genome-scale metabolic model of Bacillus halodurans (strain ATCC BAA-125 / DSM 18197 / FERM 7344 / JCM 9153 / C-125): 54 reactions and 100 genes.
The model assigns no subsystems; reactions are grouped by the KEGG pathway of their KEGG reaction, so a group may be only a fragment of its pathway. Arrows are two-way because the pipeline did not curate directions.

reaction | equation | compartment | EC | gene rule | PMID
L-Glutamate:ammonia ligase (ADP-forming) | H(+) + L-glutamine zwitterion + ADP + phosphate ⇌ NH4(+) + ATP + L-glutamate | intracellular | 6.3.1.2 | BH2360 or BH3867 or BH2627 or BH2717 or MetaCyc_GJC5_3970_MONOMER or MetaCyc_GJC5_2444_MONOMER | -
L-glutamate:NAD+ oxidoreductase (deaminating) | H2O + NAD(+) + L-glutamate ⇌ H(+) + NADH(2-) + NH4(+) + 2-oxoglutarate | intracellular | 1.4.1.2, 1.4.1.3, 1.4.1.4 | BH1622 or BH2718 or BH3942 or BH0824 or BH2101 or BH1695 or BH1729 or BH2195 | -
L-Glutamate:NADP+ oxidoreductase (deaminating) | H2O + NADP(+) + L-glutamate ⇌ H(+) + NH4(+) + 2-oxoglutarate + NADPH | intracellular | 1.4.1.13, 1.4.1.2, 1.4.1.3, 1.4.1.4 | BH0824 or BH2101 or BH1622 or BH1695 or BH1729 or BH2195 or BH2718 or BH3942 or MetaCyc_GJC5_1812_MONOMER or MetaCyc_GJC5_1813_MONOMER or MetaCyc_GJC5_2185_MONOMER or MetaCyc_GJC5_882_MONOMER or MetaCyc_GJC5_1706_MONOMER or MetaCyc_GJC5_2802_MONOMER or MetaCyc_GJC5_4045_MONOMER | -
N2-Acetyl-L-ornithine:2-oxoglutarate aminotransferase | 2-oxoglutarate + N(2)-acetyl-L-ornithine zwitterion ⇌ 2-acetamido-5-oxopentanoate + L-glutamate | intracellular | 2.6.1.11 | BH2897 or MetaCyc_GJC5_2993_MONOMER | -
N-acetyl-L-glutamate-5-semialdehyde:NADP+ 5-oxidoreductase (phosphrylating) | H(+) + N-acetyl-L-gamma-glutamyl phosphate(3-) + NADPH ⇌ 2-acetamido-5-oxopentanoate + NADP(+) + phosphate | intracellular | 1.2.1.38 | BH2900 or MetaCyc_GJC5_2996_MONOMER | -
(S)-1-pyrroline-5-carboxylate:NADP+ oxidoreductase | 2 H2O + (S)-1-pyrroline-5-carboxylate + NADP(+) ⇌ H(+) + NADPH + L-glutamate | intracellular | 1.5.1.12 | BH2737 or BH3940 or MetaCyc_GJC5_2822_MONOMER or MetaCyc_GJC5_4043_MONOMER | -
L-Glutamine amidohydrolase | H2O + L-glutamine zwitterion ⇌ NH4(+) + L-glutamate | intracellular | 1.4.1.13, 1.4.7.1, 3.5.1.2, 3.5.1.38, 4.3.3.6, 6.3.5.4, 6.3.5.5 | BH2627 or BH2717 or BH2360 or BH3867 or MetaCyc_GJC5_25_MONOMER or MetaCyc_GJC5_1591_MONOMER or MetaCyc_GJC5_1812_MONOMER or MetaCyc_GJC5_1813_MONOMER or MetaCyc_GJC5_2620_MONOMER or MetaCyc_GJC5_2621_MONOMER or MetaCyc_GJC5_2711_MONOMER or MetaCyc_GJC5_2801_MONOMER or MetaCyc_GJC5_2991_MONOMER or MetaCyc_GJC5_2992_MONOMER | -
(S)-1-pyrroline-5-carboxylate:NAD+ oxidoreductase | 2 H2O + (S)-1-pyrroline-5-carboxylate + NAD(+) ⇌ H(+) + NADH(2-) + L-glutamate | intracellular | 1.5.1.-, 1.5.1.12 | BH2737 or BH3940 | -
acetyl-CoA:L-glutamate N-acetyltransferase | H(+) + CoA + N-acetyl-L-glutamate(2-) ⇌ acetyl-CoA(4-) + L-glutamate | intracellular | 2.1.4.1, 2.3.1.1 | BH2899 or MetaCyc_GJC5_2995_MONOMER | -
N2-Acetyl-L-ornithine:L-glutamate N-acetyltransferase | L-ornithinium(1+) + N-acetyl-L-glutamate(2-) ⇌ N(2)-acetyl-L-ornithine zwitterion + L-glutamate | intracellular | 2.3.1.35 | BH2899 or BH1059 or BH2678 or MetaCyc_GJC5_2995_MONOMER | -
N2-Acetyl-L-ornithine amidohydrolase | H2O + N(2)-acetyl-L-ornithine zwitterion ⇌ L-ornithinium(1+) + acetate | intracellular | 3.5.1.14, 3.5.1.16 | BH1059 or BH2678 or BH2899 or MetaCyc_GJC5_1137_MONOMER or MetaCyc_GJC5_2762_MONOMER | -
Carbamoyl-phosphate:L-ornithine carbamoyltransferase | H(+) + L-citrulline zwitterion + phosphate ⇌ L-ornithinium(1+) + carbamoyl phosphate(2-) | intracellular | 2.1.3.3 | BH2894 or MetaCyc_GJC5_2990_MONOMER | -
L-Arginine amidinohydrolase | H2O + L-argininium(1+) ⇌ L-ornithinium(1+) + urea | intracellular | 3.5.3.1 | BH0654 or BH2984 or BH3948 or MetaCyc_GJC5_4051_MONOMER or MetaCyc_GJC5_3081_MONOMER | -
L-Ornithine:2-oxo-acid aminotransferase | L-ornithinium(1+) + 2-oxoglutarate ⇌ L-glutamic 5-semialdehyde zwitterion + L-glutamate | intracellular | 2.6.1.13 | BH3943 or MetaCyc_GJC5_4046_MONOMER | -
L-Glutamate 5-semialdehyde:NAD+ oxidoreductase | H2O + L-glutamic 5-semialdehyde zwitterion + NAD(+) ⇌ 2 H(+) + NADH(2-) + L-glutamate | intracellular | 1.5.1.12 | BH2737 or BH3940 | -
L-erythro-4-hydroxyglutamate:2-oxoglutarate aminotransferase | 2-oxoglutarate + 4-hydroxy-L-glutamate(1-) ⇌ L-glutamate + D-4-hydroxy-2-oxoglutarate | intracellular | 2.6.1.1, 2.6.1.23 | BH1695 or BH2195 or BH2811 | -
D-Aspartate:2-oxoglutarate aminotransferase | 4-hydroxy-L-glutamate(1-) + oxaloacetate ⇌ D-4-hydroxy-2-oxoglutarate + D-aspartate(1-) | intracellular | 2.6.1.21 | BH2811 or BH1695 or BH2195 | -
D-4-Hydroxy-2-oxoglutarate glyoxylate-lyase | pyruvate + glyoxylate ⇌ D-4-hydroxy-2-oxoglutarate | intracellular | 4.1.1.3, 4.1.2.14, 4.1.3.16 | BH3723 | -
ATP:L-glutamate 5-phosphotransferase | ATP + L-glutamate ⇌ L-gamma-glutamyl phosphate(2-) + ADP | intracellular | 2.7.2.11 | BH1505 or MetaCyc_GJC5_1588_MONOMER | -
L-glutamate-5-semialdehyde:NADP+ 5-oxidoreductase (phosphorylating) | H(+) + L-gamma-glutamyl phosphate(2-) + NADPH ⇌ L-glutamic 5-semialdehyde zwitterion + NADP(+) + phosphate | intracellular | 1.2.1.41 | BH1504 or MetaCyc_GJC5_1587_MONOMER | -
R03314 | H(+) + H2O + (S)-1-pyrroline-5-carboxylate ⇌ L-glutamic 5-semialdehyde zwitterion | intracellular | - | - | -
L-Proline:NADP+ 5-oxidoreductase | 2 H(+) + (S)-1-pyrroline-5-carboxylate + NADPH ⇌ L-proline + NADP(+) | intracellular | 1.5.1.2 | BH0887 or BH1503 or BH2740 or MetaCyc_GJC5_1586_MONOMER or MetaCyc_GJC5_2825_MONOMER or MetaCyc_GJC5_945_MONOMER | -
trans-4-Hydroxy-L-proline:NADP+ 5-oxidoreductase | H(+) + H(+) + NADPH + 1-pyrroline-3-hydroxy-5-carboxylate ⇌ NADP(+) + trans-4-hydroxy-L-proline zwitterion | intracellular | 1.5.1.12, 1.5.1.2 | BH0887 or BH1503 | -
trans-4-Hydroxy-L-proline:NAD+ 5-oxidoreductase | H(+) + H(+) + NADH(2-) + 1-pyrroline-3-hydroxy-5-carboxylate ⇌ NAD(+) + trans-4-hydroxy-L-proline zwitterion | intracellular | 1.5.1.12, 1.5.1.2 | BH0887 or BH1503 | -
trans-4-Hydroxy-L-proline:(acceptor) oxidoreductase | H(+) + FADH2 + 1-pyrroline-3-hydroxy-5-carboxylate ⇌ trans-4-hydroxy-L-proline zwitterion + FAD | intracellular | 1.5.-.-, 1.5.1.12, 1.5.99.8 | BH0887 or BH1503 | -
L-Proline:NAD+ 5-oxidoreductase | H(+) + H(+) + NADH(2-) + (S)-1-pyrroline-5-carboxylate ⇌ L-proline + NAD(+) | intracellular | 1.5.1.2, 1.5.99.8 | BH0887 or BH1503 or BH2740 | -
L-1-Pyrroline-3-hydroxy-5-carboxylate:NAD+ oxidoreductase | 2 H2O + NAD(+) + 1-pyrroline-3-hydroxy-5-carboxylate ⇌ H(+) + NADH(2-) + 4-hydroxy-L-glutamate(1-) | intracellular | 1.5.1.-, 1.5.1.12 | BH2737 or BH3940 or MetaCyc_GJC5_2822_MONOMER or MetaCyc_GJC5_4043_MONOMER | -
L-1-Pyrroline-3-hydroxy-5-carboxylate:NADP+ oxidoreductase | 2 H2O + NADP(+) + 1-pyrroline-3-hydroxy-5-carboxylate ⇌ H(+) + 4-hydroxy-L-glutamate(1-) + NADPH | intracellular | 1.5.1.12 | BH2737 or BH3940 | -
L-erythro-4-Hydroxyglutamate:NAD+ oxidoreductase | H2O + L-4-hydroxyglutamate semialdehyde + NAD(+) ⇌ 2 H(+) + NADH(2-) + 4-hydroxy-L-glutamate(1-) | intracellular | 1.5.1.12, 1.5.99.8 | BH2737 or BH3940 or BH2740 | -
4-aminobutanal:NAD+ 1-oxidoreductase | H2O + 4-ammoniobutanal + NAD(+) ⇌ 2 H(+) + NADH(2-) + 4-aminobutanoate | intracellular | 1.2.1.-, 1.2.1.19, 1.2.1.3 | BH0539 or BH0681 or BH0865 or BH1005 or BH2010 | -
4-Aminobutyraldehyde:NAD+ oxidoreductase | H2O + 4-ammoniobutanal + NADP(+) ⇌ 2 H(+) + 4-aminobutanoate + NADPH | intracellular | 1.2.1.3 | BH0539 or BH0681 or BH0865 or BH1005 or BH2010 | -
N4-Acetylaminobutanal:NAD+ oxidoreductase | 2 H(+) + NADH(2-) + 4-acetamidobutanoate ⇌ 4-acetamidobutanal + H2O + NAD(+) | intracellular | 1.2.1.3 | BH0539 or BH0681 or BH0865 or BH1005 or BH2010 or MetaCyc_GJC5_739_MONOMER or MetaCyc_GJC5_923_MONOMER or MetaCyc_GJC5_1083_MONOMER or MetaCyc_GJC5_2094_MONOMER or MetaCyc_GJC5_590_MONOMER | -
N-succinyl-L-glutamate 5-semialdehyde:NAD+ oxidoreductase | 2 H(+) + NADH(2-) + N-(3-carboxylatopropanoyl)-L-glutamate(3-) ⇌ N-succinyl-L-glutamic 5-semialdehyde(2-) + H2O + NAD(+) | intracellular | 1.2.1.71 | MetaCyc_GJC5_739_MONOMER or MetaCyc_GJC5_923_MONOMER or MetaCyc_GJC5_1083_MONOMER or MetaCyc_GJC5_2094_MONOMER | -
L-proline:(acceptor) oxidoreductase | H(+) + AH2 + (S)-1-pyrroline-5-carboxylate ⇌ L-proline + an oxidized electron acceptor | intracellular | 1.5.99.8 | BH2740 or BH0887 or BH1503 or MetaCyc_GJC5_2023_MONOMER or MetaCyc_GJC5_2825_MONOMER | -
proline racemase | D-proline zwitterion ⇌ L-proline | intracellular | 5.1.1.4 | - | -
L-Arginine,NADPH:oxygen oxidoreductase (N-(omega)-hydroxyarginine-forming) | H(+) + dioxygen + NADPH + L-argininium(1+) ⇌ H(+) + N(omega)-hydroxyarginine + H2O + NADP(+) | intracellular | 1.14.13.165, 1.14.13.39 | BH0823 or MetaCyc_GJC5_881_MONOMER | -
N-(omega)-Hydroxyarginine,NADPH:oxygen oxidoreductase (nitric-oxide-forming) | H(+) + 2 H2O + 2 L-citrulline zwitterion + 2 nitric oxide + NADP(+) ⇌ 2 H(+) + 2 N(omega)-hydroxyarginine + 2 dioxygen + NADPH | intracellular | 1.14.13.165, 1.14.13.39 | BH0823 or MetaCyc_GJC5_881_MONOMER | -
L-Arginine,NADPH:oxygen oxidoreductase (nitric-oxide-forming) | 4 H2O + 2 L-citrulline zwitterion + 2 nitric oxide + 3 NADP(+) ⇌ H(+) + 4 dioxygen + 3 NADPH + 2 L-argininium(1+) | intracellular | 1.14.13.165, 1.14.13.39 | BH0823 or MetaCyc_GJC5_881_MONOMER | -
2-(Nomega-L-arginino)succinate arginine-lyase (fumarate-forming) | L-argininium(1+) + fumarate(2-) ⇌ (N(omega)-L-arginino)succinate(1-) | intracellular | 4.3.2.1 | BH3186 or MetaCyc_GJC5_3285_MONOMER | -
L-Citrulline:L-aspartate ligase (AMP-forming) | H(+) + diphosphate(3-) + AMP + (N(omega)-L-arginino)succinate(1-) ⇌ L-citrulline zwitterion + ATP + L-aspartate(1-) | intracellular | 6.3.4.5 | BH3187 or MetaCyc_GJC5_3286_MONOMER | -
N-acetyl-L-citrulline amidohydrolase | H2O + N-acetyl-L-citrullinate ⇌ L-citrulline zwitterion + acetate | intracellular | 3.5.1.16, 3.5.1.- | BH1059 or BH2678 or MetaCyc_GJC5_1137_MONOMER or MetaCyc_GJC5_2762_MONOMER | -
L-Arginine iminohydrolase | H2O + L-argininium(1+) ⇌ NH4(+) + L-citrulline zwitterion | intracellular | 3.5.3.15, 3.5.3.6 | BH0823 | -
Urea amidohydrolase | 2 H(+) + urea + H2O ⇌ CO(2) + 2 NH4(+) | intracellular | 3.5.1.5 | BH0252 or BH0253 or BH0254 or MetaCyc_GJC5_282_MONOMER or MetaCyc_GJC5_283_MONOMER or MetaCyc_GJC5_284_MONOMER | -
S-adenosyl-L-methionine carboxy-lyase [(5-deoxy-5-adenosyl)(3-aminopropyl)methylsulfonium-forming] | H(+) + S-adenosyl-L-methionine ⇌ CO(2) + S-adenosylmethioninaminium | intracellular | 4.1.1.50 | BH1097 or BH3148 or MetaCyc_GJC5_3247_MONOMER | -
S-adenosylmethioninamine:putrescine 3-aminopropyltransferase | H(+) + spermidine(3+) + 5'-S-methyl-5'-thioadenosine ⇌ putrescine + S-adenosylmethioninaminium | intracellular | 2.5.1.16 | BH3811 or MetaCyc_GJC5_3914_MONOMER | -
S-adenosylmethioninamine:spermidine 3-aminopropyltransferase | H(+) + 5'-S-methyl-5'-thioadenosine + spermine(4+) ⇌ spermidine(3+) + S-adenosylmethioninaminium | intracellular | 2.5.1.16, 2.5.1.22 | BH3811 | -
carboxyspermidine carboxy-lyase (spermidine-forming) | H(+) + carboxyspermidine ⇌ spermidine(3+) + CO(2) | intracellular | 4.1.1.-, 4.1.1.96 | BH3958 | -
carboxynorspermidine carboxy-lyase (norspermidine-forming) | H(+) + carboxynorspermidine ⇌ CO(2) + bis(3-azaniumylpropyl)azanium | intracellular | 4.1.1.-, 4.1.1.96 | BH3958 or MetaCyc_GJC5_4061_MONOMER | -
ATP:carbamate phosphotransferase | 2 H(+) + carbamoyl phosphate(2-) + ADP ⇌ CO(2) + NH4(+) + ATP | intracellular | 2.7.2.2 | - | -
4-Guanidinobutanamide amidohydrolase | H2O + 4-guanidiniumylbutanamide(1+) ⇌ 4-guanidinobutanoic acid zwitterion + NH4(+) | intracellular | 3.5.1.4 | BH0025 | -
Agmatine amidinohydrolase | H2O + agmatinium(2+) ⇌ urea + putrescine | intracellular | 3.5.3.11 | BH3810 | -
Creatine amidinohydrolase | H2O + creatine zwitterion ⇌ urea + sarcosine | intracellular | 3.5.3.3 | - | -
ATP:N-acetyl-L-glutamate 5-phosphotransferase | ATP + N-acetyl-L-glutamate(2-) ⇌ N-acetyl-L-gamma-glutamyl phosphate(3-) + ADP | intracellular | 2.7.2.8 | BH2898 or MetaCyc_GJC5_2994_MONOMER | -
Creatinine amidohydrolase | creatinine + H2O ⇌ creatine zwitterion | intracellular | 3.5.2.10 | BH0226 or MetaCyc_GJC5_251_MONOMER | -

Subsystem: Arginine and proline metabolism